A KEGG organism pathway
Organism: Paenibacillus sp. FSL R5-0912 (Prokaryotes > Bacteria > Bacilli > Paenibacillus)
Genes are placed on KEGG's reference pathway by orthology. The organism may not use every step.

Reaction sequence 1:
1) Tetrahydrofolate <=> 5,10-Methylenetetrahydrofolate. 5,10-Methylenetetrahydrofolate + Glycine + H2O <=> Tetrahydrofolate + L-Serine (R00945, EC 2.1.2.1). Catalysed by glycine hydroxymethyltransferase: R50912_31770.
2) 5,10-Methylenetetrahydrofolate <=> 5,10-Methenyltetrahydrofolate. 5,10-Methylenetetrahydrofolate + NADP+ <=> 5,10-Methenyltetrahydrofolate + NADPH (R01220, EC 1.5.1.5). Catalysed by methylenetetrahydrofolate dehydrogenase (NADP+) / methenyltetrahydrofolate cyclohydrolase: R50912_22760.
3) 5,10-Methenyltetrahydrofolate <=> 10-Formyltetrahydrofolate. 5,10-Methenyltetrahydrofolate + H2O <=> 10-Formyltetrahydrofolate + H+ (R01655, EC 3.5.4.9). Catalysed by methylenetetrahydrofolate dehydrogenase (NADP+) / methenyltetrahydrofolate cyclohydrolase: R50912_22760.
4) 10-Formyltetrahydrofolate <=> Tetrahydrofolate. Tetrahydrofolate + Formate + ATP <=> ADP + Orthophosphate + 10-Formyltetrahydrofolate (R00943, EC 6.3.4.3). Catalysed by formate--tetrahydrofolate ligase: R50912_31990.

Reaction sequence 2 (genes listed for only part of it):
1) L-Methionine => S-Adenosyl-L-methionine. Orthophosphate + Diphosphate + S-Adenosyl-L-methionine <=> ATP + L-Methionine + H2O (R00177, EC 2.5.1.6). Catalysed by S-adenosylmethionine synthetase: R50912_31605.
2) S-Adenosyl-L-methionine => S-Adenosyl-L-homocysteine. Reaction R04858. No gene is listed for this step.
3) S-Adenosyl-L-homocysteine => L-Homocysteine. S-Adenosyl-L-homocysteine + H2O <=> Adenosine + L-Homocysteine (R00192, EC 3.13.2.1). Catalysed by adenosylhomocysteinase: R50912_25495.
4) L-Serine + L-Homocysteine => L-Cystathionine. Reaction R01290. No gene is listed for this step.

Further reactions:
* 5-Methyltetrahydrofolate <=> Tetrahydrofolate. 5-Methyltetrahydrofolate + L-Homocysteine <=> Tetrahydrofolate + L-Methionine (R00946, EC 2.1.1.13). Catalysed by 5-methyltetrahydrofolate--homocysteine methyltransferase: R50912_18930; methionine synthase / methylenetetrahydrofolate reductase (NADH): R50912_14840.
* Tetrahydrofolate <=> 5,10-Methylenetetrahydrofolate. [Protein]-S8-aminomethyldihydrolipoyllysine + Tetrahydrofolate <=> Dihydrolipoylprotein + 5,10-Methylenetetrahydrofolate + Ammonia (R04125, EC 2.1.2.10). Catalysed by glycine cleavage system T protein (aminomethyltransferase): R50912_31245.
* 5,10-Methylenetetrahydrofolate <=> Dihydrofolate. dUMP + 5,10-Methylenetetrahydrofolate <=> Dihydrofolate + dTMP (R02101, EC 2.1.1.45). Catalysed by thymidylate synthase: R50912_18820.
* 5,10-Methylenetetrahydrofolate => 5-Methyltetrahydrofolate. 5-Methyltetrahydrofolate + NAD+ <=> 5,10-Methylenetetrahydrofolate + NADH + H+ (R07168, EC 1.5.1.54). Catalysed by methionine synthase / methylenetetrahydrofolate reductase (NADH): R50912_14840.
* 5,10-Methenyltetrahydrofolate => Folinic acid. Folinic acid <=> 5,10-Methenyltetrahydrofolate + H2O (R02300, EC 2.1.2.10). Catalysed by glycine cleavage system T protein (aminomethyltransferase): R50912_31245.
* Folinic acid => 5,10-Methenyltetrahydrofolate. ATP + Folinic acid + H+ <=> ADP + Orthophosphate + 5,10-Methenyltetrahydrofolate (R02301, EC 6.3.3.2). Catalysed by 5-formyltetrahydrofolate cyclo-ligase: R50912_05445.
* 5,10-Methenyltetrahydrofolate => Tetrahydrofolate. 5'-Phosphoribosylglycinamide + 5,10-Methenyltetrahydrofolate + H2O <=> 5'-Phosphoribosyl-N-formylglycinamide + Tetrahydrofolate (R04326, EC 2.1.2.2). Catalysed by phosphoribosylglycinamide formyltransferase 1: R50912_03465.
* 10-Formyltetrahydrofolate => Tetrahydrofolate. 10-Formyltetrahydrofolate + H2O <=> Formate + Tetrahydrofolate (R00944, EC 3.5.1.10). Catalysed by formyltetrahydrofolate deformylase: R50912_06380.
* 10-Formyltetrahydrofolate <=> Tetrahydrofolate. 10-Formyltetrahydrofolate + 5'-Phosphoribosylglycinamide <=> Tetrahydrofolate + 5'-Phosphoribosyl-N-formylglycinamide (R04325, EC 2.1.2.2). Catalysed by phosphoribosylglycinamide formyltransferase 1: R50912_03465.
* 10-Formyltetrahydrofolate <=> Tetrahydrofolate. 10-Formyltetrahydrofolate + 1-(5'-Phosphoribosyl)-5-amino-4-imidazolecarboxamide <=> Tetrahydrofolate + 1-(5'-Phosphoribosyl)-5-formamido-4-imidazolecarboxamide (R04560, EC 2.1.2.3). Catalysed by phosphoribosylaminoimidazolecarboxamide formyltransferase / IMP cyclohydrolase: purH (R50912_03470).

Other genes on the map:
* R50912_31250: glycine dehydrogenase [K00282; EC 1.4.4.2]
* R50912_31255: glycine dehydrogenase [K00283; EC 1.4.4.2]
* R50912_18825: dihydrolipoamide dehydrogenase [K00382; EC 1.8.1.4]
* R50912_22625: dihydrolipoamide dehydrogenase [K00382; EC 1.8.1.4]
* R50912_31240: glycine cleavage system protein H [K02437]

Name of this pathway: One carbon pool by folate - Paenibacillus sp. FSL R5-0912
KEGG pathway paeq00670
Class: Metabolism > Metabolism of cofactors and vitamins

Modules complete in this genome:
* C1-unit interconversion, prokaryotes (M00140)
* Glycine cleavage system (M00621)
